Starch and sucrose metabolism in Methanosalsum zhilinae (strain DSM 4017 / NBRC 107636 / OCM 62 / WeN5)
Subsystem of Path2Models BMID000000140750, a genome-scale metabolic model of Methanosalsum zhilinae (strain DSM 4017 / NBRC 107636 / OCM 62 / WeN5). It holds 9 reactions and 15 genes.
The model assigns no subsystems; reactions are grouped by the KEGG pathway of their KEGG reaction, so a group may be only a fragment of its pathway. Arrows are two-way because the pipeline did not curate directions.

reaction | equation | compartment | EC | gene rule | PMID
alpha-D-Glucose 6-phosphate ketol-isomerase | beta-D-fructofuranose 6-phosphate(2-) ⇌ alpha-D-glucose 6-phosphate(2-) | intracellular | 5.3.1.9 | MZHIL_RS08785 or MetaCyc_GHPZ_1806_MONOMER | -
alpha-D-Glucose 1-phosphate 1,6-phosphomutase | alpha-D-glucose 6-phosphate(2-) ⇌ alpha-D-glucose 1-phosphate(2-) | intracellular | 5.4.2.10, 5.4.2.2, 5.4.2.5, 5.4.2.6, 5.4.2.8 | glmM or MetaCyc_GHPZ_1713_MONOMER | -
UTP:alpha-D-glucose-1-phosphate uridylyltransferase | H(+) + diphosphate(3-) + UDP-D-glucose(2-) ⇌ H(+) + UTP (3-) + alpha-D-glucose 1-phosphate(2-) | intracellular | 2.7.7.9 | galU or MetaCyc_GHPZ_1696_MONOMER | -
1,4-alpha-D-Glucan:orthophosphate alpha-D-glucosyltransferase | linear maltodextrin + alpha-D-glucose 1-phosphate(2-) ⇌ starch + phosphate | intracellular | 2.4.1.1 | glgP | -
1,4-alpha-D-Glucan glucanohydrolase | starch ⇌ starch + H2O | intracellular | 3.2.1.1 | MZHIL_RS01785 or MZHIL_RS07020 or MZHIL_RS07025 | -
ATP:alpha-D-glucose 6-phosphotransferase | H(+) + alpha-D-glucose 6-phosphate(2-) + ADP ⇌ ATP + alpha-D-glucose | intracellular | 2.7.1.1, 2.7.1.2 | MZHIL_RS04180 or pfkC | -
alpha-D-Glucose 6-phosphate phosphohydrolase | H2O + alpha-D-glucose 6-phosphate(2-) ⇌ phosphate + alpha-D-glucose | intracellular | 3.1.3.9 | MZHIL_RS04180 or pfkC | -
UDP-glucose:NAD+ 6-oxidoreductase | H2O + UDP-D-glucose(2-) + 2 NAD(+) ⇌ 3 H(+) + 2 NADH(2-) + UDP-alpha-D-glucuronate(3-) | intracellular | 1.1.1.22 | MZHIL_RS00240 or MetaCyc_GHPZ_49_MONOMER | -
1,4-(1,3;1,4)-beta-D-Glucan 4-glucanohydrolase | H2O + Cellulose ⇌ cellobiose + Cellulose | intracellular | 3.2.1.4, 3.2.1.91 | MZHIL_RS02705 | -